UDP-N-acetylmuramoyl-pentapeptide biosynthesis III (meso-diaminopimelate containing) in an organism or community that the file does not name
Subsystem of output (mishakula-group/BioEMMA_article), a genome-scale metabolic model of an organism or community that the file does not name. It holds 8 reactions and 7 genes.

1. Phosphoenolpyruvate:UDP-N-acetyl-D-glucosamine 1-carboxyvinyl-transferase (rxn00461_c0), EC 2.5.1.7
   Phosphoenolpyruvate + UDP-N-acetylglucosamine => Phosphate + UDP-N-acetylglucosamine enolpyruvate  (cytosol)
   Genes: GJPNBCKF_01996
   KEGG R00660; MetaNetX MNXR105032

2. UDP-N-acetylmuramate:NADP+ oxidoreductase (rxn02284_c0), EC 1.3.1.98, 1.1.1.158
   H+ + NADH + UDP-N-acetylglucosamine enolpyruvate => NAD + UDP-MurNAc  (cytosol)
   Genes: GJPNBCKF_04341
   MetaNetX MNXR108012

3. UDP-N-acetylmuramate:L-alanine ligase (ADP-forming) (rxn02286_c0), EC 6.3.2.8
   ATP + L-Alanine + UDP-MurNAc => Phosphate + H+ + ADP + UDP-N-acetylmuramoyl-L-alanine  (cytosol)
   Genes: GJPNBCKF_01588
   MetaNetX MNXR105039

4. UDP-N-acetylmuramate:NADP+ oxidoreductase (rxn02285_c0), EC 1.3.1.98, 1.1.1.158
   H+ + NADPH + UDP-N-acetylglucosamine enolpyruvate => NADP + UDP-MurNAc  (cytosol)
   Genes: GJPNBCKF_04341
   MetaNetX MNXR105041

5. D-AlanineD-Alanine ligase (ADP-forming) (rxn00851_c0), EC 6.3.2.4
   ATP + 2 D-Alanine => Phosphate + H+ + ADP + Ala-Ala  (cytosol)
   Genes: GJPNBCKF_01589 or GJPNBCKF_02453
   KEGG R01150; MetaNetX MNXR95678

6. UDP-N-acetylmuramoyl-L-alanyl-D-glutamyl-L-lysine:alanyl-D-alanine ligase (ADP-forming) (rxn03140_c0), EC 6.3.2.10
   ATP + Ala-Ala + UDP-N-acetylmuramoyl-L-alanyl-D-glutamyl-L-lysine => Phosphate + H+ + ADP + UDP-N-acetylmuramoyl-L-alanyl-D-glutamyl-L-lysyl-D-alanyl-D-alanine  (cytosol)
   Genes: GJPNBCKF_01583

7. UDP-N-acetylmuramoyl-L-alanyl-D-glutamyl-meso-2,6-diaminoheptanedioate:D-alanyl-D-alanine ligase(ADP-forming) (rxn03164_c0), EC 6.3.2.10
   ATP + Ala-Ala + UDP-N-acetylmuramoyl-L-alanyl-D-gamma-glutamyl-meso-2-6-diaminopimelate => Phosphate + H+ + ADP + UDP-N-acetylmuramoyl-L-alanyl-D-glutamyl-6-carboxy-L-lysyl-D-alanyl- D-alanine  (cytosol)
   Genes: GJPNBCKF_01583
   KEGG R04617; MetaNetX MNXR109004

8. UDP-N-acetylmuramoyl-L-alanyl-D-glutamate:(L)-meso-2,6-diaminoheptanedioate gamma-ligase (ADP-forming) (rxn02011_c0), EC 6.3.2.13
   ATP + meso-2,6-Diaminopimelate + UDP-N-acetylmuramoyl-L-alanyl-D-glutamate => Phosphate + H+ + ADP + UDP-N-acetylmuramoyl-L-alanyl-D-gamma-glutamyl-meso-2-6-diaminopimelate  (cytosol)
   Genes: GJPNBCKF_01582
   KEGG R02788; MetaNetX MNXR107722

Genes: GJPNBCKF_01996, GJPNBCKF_01589, GJPNBCKF_02453, GJPNBCKF_01582, GJPNBCKF_04341, GJPNBCKF_01588, GJPNBCKF_01583